AGORA2 Staphylococcus aureus M1223: Tetrahydrobiopterin metabolism
Organism: Staphylococcus aureus M1223
3 reactions and 2 genes.

1. 6, 7-Dihydropteridine Reductase, EC 1.5.1.34
   6,7-dihydrobiopterin + H+ + NADH → NAD+ + 5,6,7,8-tetrahydrobiopterin  (cytosol)
   Genes: WWA_RS06000

2. GTP Cyclohydrolase I, EC 3.5.4.16
   GTP + H2O → 7,8-dihydroneopterin 3-triphosphate(4-) + Formate + H+  (cytosol)
   Genes: 1169268.3.1113_2.peg

3. NADPH:6, 7-Dihydropteridine Oxidoreductase Ec:1.5.1.34
   6,7-dihydrobiopterin + H+ + NADPH → NADP+ + 5,6,7,8-tetrahydrobiopterin  (cytosol)
   Genes: WWA_RS06000